Glyoxylate and dicarboxylate metabolism in an organism or community that the file does not name
Subsystem of ModelinRefCondition_1pyr5c_c (bgoli/cbmpy-dev), a genome-scale metabolic model of an organism or community that the file does not name. It holds 5 reactions.
The model file names no subsystems; reactions are grouped by the subsystem or pathway that their identifiers have in BiGG, VMH, KEGG or MetaCyc, so a group may be only a fragment of its pathway.

1. 2-dehydro-3-deoxy-phosphogluconate aldolase, EC 4.1.3.16, 4.1.3.42
   4-Hydroxy-2-oxoglutarate <=> Pyruvate + Glyoxylate  (cytosol)

2. serine-glyoxilate aminotransferase, EC 2.6.1.45
   Glyoxylate + L-Serine <=> Glycine + Hydroxypyruvate  (cytosol)

3. glyoxylate dehydrogenase, EC 1.2.3.5
   O2 + H2O + Glyoxylate <=> H+ + Hydrogen peroxide + Oxalate  (cytosol)

4. Glycolate oxidase, EC 1.1.3.15
   O2 + Glycolate => Hydrogen peroxide + Glyoxylate  (cytosol)

5. Formate Dehydrogenase (ferrocytochrome c6) (periplasm)
   2 Ferricytochrome c6 [periplasm] + Formate [cytosol] => H+ [cytosol] + CO2 [cytosol] + 2 Ferrocytochrome c6 [periplasm]